One subsystem of JX_bin_16_pep (JianfengLiu1/Biohydrogen_GEMs_iMeta), a genome-scale metabolic model of an organism or community that the file does not name: 3 reactions and 2 genes.
The model file names no subsystems; reactions are grouped by the subsystem or pathway that their identifiers have in BiGG, VMH, KEGG or MetaCyc, so a group may be only a fragment of its pathway.

- D-Galactose 6-phosphate <=> D-Tagatose 6-phosphate in the cytosol. Galactose-6-phosphate isomerase, encoded by JX_bin_16_GM001513.
- D-Tagatose 6-phosphate + UTP => H+ + D-Tagatose 1,6-biphosphate + UDP in the cytosol. UT6PT, no gene assigned.
- Alpha-D-Galactose 1-phosphate + H+ + UTP <=> Diphosphate + UDPgalactose in the cytosol. Galactose 1 phosphate uridylyltransferase (EC 2.7.7.10, 2.7.7.64), encoded by JX_bin_16_GM001532.

Genes: JX_bin_16_GM001513, JX_bin_16_GM001532

Subsystem: Galactose metabolism